AOryzifermentans (Anna-cell/mimeco): picolinate degradation
Organism: an organism or community that the file does not name
4 reactions and 4 genes.

- O2 + 2,5-Dihydroxypyridine → H+ + N-Formyl maleamic acid in the cytosol. 2,5-dihydroxypyridine:oxygen 5,6-oxidoreductase (EC 1.13.11.9), encoded by WP_089179666.1.
- H2O + N-Formyl maleamic acid → H+ + Formate + Maleamate in the cytosol. N-formylmaleamic acid amidohydrolase (EC 3.5.1.106), encoded by WP_089179664.1.
- H2O + Maleamate → NH3 + Maleate in the cytosol. maleamate amidohydrolase (EC 3.5.1.107), encoded by WP_089179665.1.
- Maleate ⇌ Fumarate in the cytosol. Maleate cis-trans-isomerase (EC 5.2.1.1), encoded by WP_089179663.1.